One subsystem of SynechocystisPCC6803 (AuReMe/aureme_docker), a genome-scale metabolic model of Synechocystis sp. PCC 6803: 6 reactions and 6 genes.
The model file names no subsystems; reactions are grouped by the subsystem or pathway that their identifiers have in BiGG, VMH, KEGG or MetaCyc, so a group may be only a fragment of its pathway.

- L-2,3-Dihydrodipicolinate_cyt + NADPH_cyt + H+_cyt -> 2,3,4,5-Tetrahydrodipicolinate_cyt + NADP+_cyt in the cytosol. R73, encoded by sll1058.
- H2O_cyt + L-Glutamate_cyt + 2,3,4,5-Tetrahydrodipicolinate_cyt -> LL-2,6-Diaminoheptanedioate_cyt + 2-Oxoglutarate_cyt in the cytosol. R74, encoded by sll0480.
- LL-2,6-Diaminoheptanedioate_cyt <-> meso-2,6-Diaminoheptanedioate_cyt in the cytosol. R75, encoded by slr1665.
- meso-2,6-Diaminoheptanedioate_cyt -> L-Lysine_cyt + CO2_cyt in the cytosol. R76, encoded by sll0504.
- meso-2,6-Diaminoheptanedioate_cyt + ATP_cyt + UDP-N-acetylmuramoyl-L-alanyl-D-glutamate_cyt -> Orthophosphate_cyt + UDP-N-acetylmuramoyl-L-alanyl-D-gamma-glutamyl-meso-2,6-diaminopimelate_cyt + ADP_cyt in the cytosol. R409, encoded by slr0528.
- D-Alanyl-D-alanine_cyt + UDP-N-acetylmuramoyl-L-alanyl-D-gamma-glutamyl-meso-2,6-diaminopimelate_cyt + ATP_cyt -> Orthophosphate_cyt + ADP_cyt + UDP-N-acetylmuramoyl-L-alanyl-D-glutamyl-6-carboxy-L-lysyl-D-alanyl-D-alanine_cyt in the cytosol. R413, encoded by slr1351.

Subsystem: Lysine biosynthesis